A KEGG organism pathway
Organism: Candidatus Methylopumilus rimovensis (Prokaryotes > Bacteria > Betaproteobacteria > Methylopumilus)
Genes are placed on KEGG's reference pathway by orthology. The organism may not use every step.
Only part of this genome's gene assignments is listed here.

Reactions
- Sulfate => Adenylyl sulfate. ATP + Sulfate <=> Diphosphate + Adenylyl sulfate (R00529, EC 2.7.7.4). Catalysed by sulfate adenylyltransferase subunit 1: FIT61_03620; sulfate adenylyltransferase subunit 2: cysD (FIT61_03615).

Name of this pathway: Sulfur cycle - Candidatus Methylopumilus rimovensis
KEGG pathway mrk01320
Class: Pathway map
